KBase model GCF_000012545.1, a genome-scale metabolic model of Methanosphaera stadtmanae DSM 3091: subsystems with one or two reactions
The model file names no subsystems; reactions are grouped by the subsystem or pathway that their identifiers have in BiGG, VMH, KEGG or MetaCyc, so a group may be only a fragment of its pathway.

- NADP + (S)-3-Hydroxybutyryl-CoA <-> NADPH + H+ + Acetoacetyl-CoA in the cytosol. (S)-3-Hydroxybutanoyl-CoA:NADP+ oxidoreductase (EC 1.1.1.157), encoded by MSP_RS03605.
- 2-Hydroxymuconate -> 4-Oxalocrotonate in the cytosol. 4-oxalocrotonate tautomerase (EC 5.3.2.-, 5.3.2.6), encoded by dmpI.
Subsystem: Benzoate degradation

- FADH2 + Ubiquinone-8 -> FAD + H+ + Ubiquinol-8 in the cytosol. succinate dehyrdogenase, encoded by tfrB and MSP_RS03810 and tfrA.
Subsystem: Oxidative Phosphorylation

- H2O + PPi -> 2 Phosphate + H+ in the cytosol. diphosphate phosphohydrolase (EC 3.6.1.1), encoded by MSP_RS03140.
Subsystem: (aminomethyl)phosphonate degradation

- L-Proline [extracellular space] + Na+ [extracellular space] <-> L-Proline [cytosol] + Na+ [cytosol]. Na+/Proline-L symporter, encoded by MSP_RS00735.
- Ca2+ [extracellular space] + H+ [cytosol] -> Ca2+ [cytosol] + H+ [extracellular space]. calcium transport in/out via proton antiporter (EC 2.A.19.-.-), no gene assigned.
Subsystem: Transport, extracellular

- H2S2O3 + O-Acetyl-L-serine + trdrd -> Acetate + H+ + Sulfite + L-Cysteine + trdox in the cytosol. O3-acetyl-L-serine:thiosulfate 2-amino-2-carboxyethyltransferase (reducing, L-cysteine-forming) (EC 2.5.1.47, 2.5.1.49), encoded by cysK.
Subsystem: Cysteine Metabolism

- H2O [cytosol] -> H2O [extracellular space]. H2Ot5, no gene assigned.
Subsystem: Transport, Vacuolar

- S-Dihydroorotate + Menaquinone 8 -> Orotate + Menaquinol 8 in the cytosol. dihydroorotic acid (menaquinone-8) (EC 1.3.3.1), encoded by MSP_RS07060 and MSP_RS07065.
Subsystem: Purine and Pyrimidine Biosynthesis

- ATP + NH3 + Undecaprenyl-diphospho-N-acetylmuramoyl-(N-acetylglucosamine)-L-alanyl-D-glutamyl-L-lysyl-D-alanyl-D-alanine -> ADP + Phosphate + H+ + Undecaprenyl-diphospho-N-acetylmuramoyl-(N-acetylglucosamine)-L-alanyl-D-glutaminyl-L-lysyl-D-alanyl-D-alanine in the cytosol. Undecaprenyl-diphospho-N-acetylmuramoyl-(N-acetylglucosamine)- (EC 6.3.1.2), encoded by glnA.
Subsystem: Peptidoglycan Metabolism

- H2O + Acetyl-CoA + Acetoacetyl-CoA -> CoA + H+ + HMG-CoA in the cytosol. acetyl-CoA:acetoacetyl-CoA C-acetyltransferase (thioester-hydrolysing, carboxymethyl-forming) (EC 2.3.3.10, 4.1.3.5), encoded by MSP_RS00580.
Subsystem: Synthesis and degradation of ketone bodies

- UTP + Glucose-1-phosphate <-> PPi + UDP-glucose in the cytosol. UTP:alpha-D-glucose-1-phosphate uridylyltransferase (EC 2.7.7.9), encoded by galU.
Subsystem: Pentose and glucuronate interconversions

- H2O + GTP -> Formate + H+ + 7,8-Dihydroneopterin 3'-triphosphate in the cytosol. GTP 7,8-8,9-dihydrolase (EC 3.5.4.16), encoded by mptA.
- 1-4-Dihydroxy-2-naphthoate + Farnesylfarnesylgeraniol -> CO2 + PPi + 2-Demethylmenaquinol 8 in the cytosol. 1,4-dihydroxy-2-naphthoate octaprenyltransferase (EC 2.5.1.74), no gene assigned.
Subsystem: superpathway of chorismate metabolism

- 2-Oxo-6-aminocaproate -> H2O + H+ + delta1-Piperideine-2-carboxylate in the cytosol. 6-Amino-2-oxohexanoate cyclation, no gene assigned.
Subsystem: Lysine degradation

- UDP-glucose <-> UDP-galactose in the cytosol. UDPglucose 4-epimerase (EC 5.1.3.2), encoded by MSP_RS02695 and MSP_RS00285 and MSP_RS04915 and galE and MSP_RS00330.
- UDP-galactose <-> UDP-D-galacto-1,4-furanose in the cytosol. UDP-D-galactopyranose furanomutase (EC 5.4.99.9), encoded by glf and glf.
Subsystem: Galactose metabolism

- Fumarate + Menaquinol 8 <-> Succinate + Menaquinone 8 in the cytosol. fumarate reductase (EC 1.3.99.1), encoded by tfrA or (tfrB and MSP_RS03810 and tfrA).
- Fumarate + 2-Demethylmenaquinol 8 <-> Succinate + 2-Demethylmenaquinone 8 in the cytosol. fumarate reductase (EC 1.3.99.1), encoded by tfrA or (tfrB and MSP_RS03810 and tfrA).
Subsystem: Citric Acid Cycle

- NAD + 4 H+ + (3S)-3-Hydroxyadipyl-CoA <-> NADH + 3-Oxoadipyl-CoA in the cytosol. (S)-3-hydroxyacyl-CoA:NAD+ oxidoreductase (EC 1.1.1.157, 1.1.1.35), encoded by MSP_RS03605.
- 2-Oxoglutarate + L-Phenylalanine <-> L-Glutamate + Phenylpyruvate in the cytosol. L-Phenylalanine:2-oxoglutarate aminotransferase (EC 2.6.1.1, 2.6.1.5, 2.6.1.57), encoded by MSP_RS02555 or hisC.
Subsystem: Phenylalanine metabolism

- S-Adenosyl-L-methionine + UroporphyrinogenIII <-> S-Adenosyl-homocysteine + H+ + Precorrin 1 in the cytosol. S-adenosyl-L-methionine:uroporphyrinogen-III C-methyltransferase (EC 2.1.1.107), encoded by cobA.
- S-Adenosyl-L-methionine + Precorrin 1 <-> S-Adenosyl-homocysteine + Precorrin 2 in the cytosol. S-adenosyl-L-methionine:precorrin-1 C-methyltransferase (EC 2.1.1.107), encoded by cobA.
Subsystem: adenosylcobalamin biosynthesis II (aerobic)

- ATP + CoA + Acetoacetate -> PPi + AMP + H+ + Acetoacetyl-CoA in the cytosol. Acetoacetate:CoA ligase (AMP-forming) (EC 6.2.1.16), encoded by MSP_RS02255.
Subsystem: Butanoate metabolism

- CTP + Glucose-1-phosphate <-> PPi + CDP-glucose in the cytosol. CTP:alpha-D-glucose-1-phosphate cytidylyltransferase (EC 2.7.7.33), encoded by rfbF.
Subsystem: Starch and sucrose metabolism

- UDP-N-acetylglucosamine + Undecaprenylphosphate <-> UMP + Undecaprenyl diphospho N-acetyl-glucosamine in the cytosol. UDP-N-acetyl-D-glucosamine:undecaprenyl-phosphate N-acetyl-D-glucosamine phosphotransferase (EC 2.7.8.33), encoded by MSP_RS00395.
Subsystem: enterobacterial common antigen biosynthesis

- Succinate + Ubiquinone-8 <-> Fumarate + Ubiquinol-8 in the cytosol. fumarate reductase complex (i.e. FRD, involved in anaerobic respiration, repressed in aerobic respiration) (EC 1.3.5.1, 1.3.99.1), encoded by tfrA or (tfrB and MSP_RS03810 and tfrA).
Subsystem: aerobic respiration I (cytochrome c)

- ATP + CoA + ocdca <-> PPi + AMP + H+ + strcoa in the cytosol. acyl-coenzyme A ligase (EC 6.2.1.3), encoded by MSP_RS02255.
- ATP + CoA + Myristic acid -> PPi + AMP + H+ + Myristoyl-CoA in the cytosol. acyl-coenzyme A ligase (EC 6.2.1.3), encoded by MSP_RS02255.
Subsystem: long-chain fatty acid activation

- NAD + 3-Hydroxyisobutyrate <-> NADH + H+ + 3-Oxo-2-methylpropanoate in the cytosol. 3-Hydroxy-2-methylpropanoate:NAD+ oxidoreductase (EC 1.1.1.31), encoded by MSP_RS03605.
- NAD + 2-Isopropylmalate -> NADH + CO2 + 4MOP in the cytosol. 3-isopropylmalate dehydrogenase, no gene assigned.
Subsystem: Valine, leucine, and isoleucine metabolism

- CO2 + H+ + Succinyl-CoA + Reducedferredoxin <-> CoA + 2-Oxoglutarate + Oxidizedferredoxin in the cytosol. 2-oxoglutarate synthase (rev) (EC 1.2.7.3), encoded by MSP_RS06905 or MSP_RS06895 or MSP_RS06900 or MSP_RS06910.
Subsystem: Central Metabolism

- Fumarate + FADH2 -> FAD + Succinate + H+ in the cytosol. Succinate:(acceptor) oxidoreductase (EC 1.3.99.1), encoded by tfrB and MSP_RS03810 and tfrA.
Subsystem: Carbon fixation pathways in prokaryotes

- H+ [extracellular space] + K+ [cytosol] <-> H+ [cytosol] + K+ [extracellular space]. potassium transport out via proton antiport (EC 2.A.37.-.-), encoded by MSP_RS04140 or (MSP_RS07490 and MSP_RS06065 and MSP_RS01260).
Subsystem: Channel-type facilitator

- S-Dihydroorotate + Ubiquinone-8 -> Orotate + Ubiquinol-8 in the cytosol. (S)-dihydroorotate:quinone oxidoreductase (EC 1.3.3.1, 1.3.5.2), encoded by MSP_RS07060 and MSP_RS07065.
Subsystem: superpathway of histidine, purine, and pyrimidine biosynthesis

- K+ [extracellular space] <-> K+ [cytosol]. Potassium uptake (EC 1.A.1.-.-), encoded by MSP_RS04860.
Subsystem: Transport, Outer Membrane Porin

- ATP + CoA + octadecenoate <-> PPi + AMP + Octadecenoyl-CoA in the cytosol. fatty-acid--CoA ligase (octadecenoate), encoded by MSP_RS02255.
Subsystem: Fatty acid activation

- 2 H2O + NADP + Octadecenoyl-CoA -> NADPH + O2 + 2 H+ + strcoa in the cytosol. stearoyl-CoA desaturase (n-C18:0CoA -> n-C18:1CoA), no gene assigned.
Subsystem: Fatty Acid Metabolism

- NADPH + H+ + Dihydrofolate -> NADP + Tetrahydrofolate in the cytosol. 5,6,7,8-Tetrahydrofolate:NADP+ oxidoreductase (EC 1.5.1.3), no gene assigned.
- NADPH + CO2 + H+ + Tetrahydrofolate -> H2O + NADP + 10-Formyltetrahydrofolate in the cytosol. 10-formyltetrahydrofolate:NADP+ oxidoreductase (EC 1.5.1.6), no gene assigned.
Subsystem: One carbon pool by folate

- L-Glutamate + 3-Oxopropanoate -> 2-Oxoglutarate + beta-Alanine in the cytosol. beta-alanine:2-oxoglutarate aminotransferase (EC 2.6.1.19, 2.6.1.55), no gene assigned.
Subsystem: beta-Alanine metabolism

- H2O + NADP + Formaldehyde + XAN -> NADPH + O2 + H+ + 3-Methylxanthine in the cytosol. rxn07758 (EC 1.13.12.-), no gene assigned.
- H2O + NADP + Formaldehyde + 3-Methylxanthine -> NADPH + O2 + H+ + Theophylline in the cytosol. rxn07764 (EC 1.13.12.-), no gene assigned.
Subsystem: Caffeine metabolism

- ATP + Formate + GAR -> ADP + Phosphate + H+ + N-Formyl-GAR in the cytosol. glycinamide ribonucleotide transformylase (EC 2.1.2.-), no gene assigned.
Subsystem: superpathway of purine nucleotides de novo biosynthesis II

- 8 H2O + 16 NADP + 7 CO2 + 7 ACP + Octadecanoyl-ACP -> 16 NADPH + 15 H+ + Acetoacetyl-ACP + 7 Malonyl-acyl-carrierprotein- in the cytosol. Fatty acid biosynthesis (n-C18:0), no gene assigned.
Subsystem: Fatty acid synthesis

- 3 H+ + kdo2-lipid a + ADP-L-glycero-D-manno-heptose -> ADP + heptosyl-kdo2-lipidA in the cytosol. heptosyltransferase I (LPS core synthesis) (EC 2.4.-.-), no gene assigned.
- ADP-L-glycero-D-manno-heptose + heptosyl-kdo2-lipidA -> ADP + heptosyl-heptosyl-kdo2-lipidA in the cytosol. heptosyltransferase II (LPS core synthesis) (EC 2.-.-.-), no gene assigned.
Subsystem: Lipid A-core biosynthesis (E. coli K-12)

- Phosphate + D-fructose-6-phosphate -> H2O + Acetylphosphate + D-Erythrose4-phosphate in the cytosol. D-fructose-6-phosphate D-erythrose-4-phosphate-lyase (adding phosphate; acetyl-phosphate-forming) (EC 4.1.2.22), no gene assigned.
Subsystem: Carbon fixation in photosynthetic organisms

- NAD + CoA + 3MOP -> NADH + CO2 + 2-Methylbutyryl-CoA in the cytosol. (S)-3-methyl-2-oxopentanoate:NAD+ 2-oxidoreductase (CoA-methylbutanoylating) (EC 1.2.1.-, 1.2.1.25), no gene assigned.
Subsystem: L-isoleucine degradation I

- 2 H2O + 0.5 O2 + NH3 + Pyridoxal -> 2 H2O2 + PM in the cytosol. pyridoxal oxidase, no gene assigned.
Subsystem: Pyridoxine Metabolism

- NAD + CoA + 4MOP -> NADH + CO2 + Isovaleryl-CoA in the cytosol. 4-methyl-2-oxopentanoate:NAD+ oxidoreductase (CoA-mehtylpropanoylating) (EC 1.2.1.25), no gene assigned.
Subsystem: L-leucine degradation I

- Isopentenyldiphosphate + all-trans-Hexaprenyl diphosphate -> PPi + H+ + all-trans-Heptaprenyl diphosphate in the cytosol. trans-hexaprenyltranstransferase (EC 2.5.1.-, 2.5.1.30), no gene assigned.
Subsystem: Teichoic acid biosynthesis

- Pyruvate + L-Aspartate4-semialdehyde -> 2 H2O + H+ + Dihydrodipicolinate in the cytosol. L-Aspartate-4-semialdehyde hydro-lyase (adding pyruvate and cyclizing) (EC 4.2.1.52), no gene assigned.
Subsystem: L-lysine biosynthesis I

- ACP + hexadecenoate -> H2O + Hexadecenoyl-ACP in the cytosol. fatty-acyl-ACP hydrolase (EC 3.1.2.14), no gene assigned.
- ACP + tetradecenoate -> H2O + Tetradecenoyl-ACP in the cytosol. fatty-acyl-ACP hydrolase (EC 3.1.2.14), no gene assigned.
Subsystem: Cell Envelope Biosynthesis

- ATP + 2 D-Alanine -> ADP + Phosphate + H+ + Ala-Ala in the cytosol. D-AlanineD-Alanine ligase (ADP-forming) (EC 6.3.2.4), no gene assigned.
Subsystem: D-Alanine metabolism

- Formaldehyde + Tetrahydrofolate -> H2O + 5-10-Methylenetetrahydrofolate in the cytosol. formaldehyde thf binding, no gene assigned.
Subsystem: formaldehyde assimilation I (serine pathway)

- AMP + Triphosphate -> ADP + PPi in the cytosol. adenylate kinase (Inorganic triphosphate), no gene assigned.
Subsystem: Nucleotide Metabolism

- H2O + NAD + Formaldehyde -> NADH + Formate + 2 H+ in the cytosol. Formaldehyde:NAD+ oxidoreductase (EC 1.2.1.46), no gene assigned.
Subsystem: Chloroalkane and chloroalkene degradation

- D-Ribulose5-phosphate -> D-Arabinose5-phosphate in the cytosol. D-arabinose-5-phosphate aldose-ketose-isomerase (EC 5.3.1.13), no gene assigned.
Subsystem: superpathway of (Kdo)2-lipid A biosynthesis

- H2O + NADP + p-Hydroxybenzaldehyde -> NADPH + 2 H+ + 4-Hydroxybenzoate in the cytosol. 4-Hydroxybenzaldehyde:NADP+ oxidoreductase (EC 1.2.1.7), no gene assigned.
Subsystem: Toluene degradation

- CoA + Acetylphosphate -> Phosphate + Acetyl-CoA in the cytosol. acetyl-CoA:phosphate acetyltransferase (EC 2.3.1.8), no gene assigned.
Subsystem: Taurine and hypotaurine metabolism